One subsystem of ecModel_batch (SysBioChalmers/EnzymeConstrained_humanModels), a genome-scale metabolic model of Homo sapiens: 995 reactions and 129 genes (part 2 of 5).

214. (No1)
   2.0276e-07 prot_Q9H4Y5 [extracellular] + pmet_HMR_1121 [endoplasmic reticulum] => 12-oxo-c-LTB3 [endoplasmic reticulum]
   Genes: GSTO2

215. (reversible) (arm)
   12-oxo-c-LTB3 => pmet_HMR_1121_REV  (endoplasmic reticulum)
   Genes: GSTO2 or GSTP1 or MGST2 or GSTT2 or GSTZ1 or GSTT2B or GSTM1 or GSTM3 or MGST3 or PTGES or GSTO1 or GSTM4 or GSTA4 or GSTK1 or GSTM2

216. (reversible) (No1)
   2.8935e-08 prot_Q9H4Y5 [extracellular] + pmet_HMR_1121_REV [endoplasmic reticulum] => 12-keto-LTB4 [endoplasmic reticulum] + GSH [endoplasmic reticulum]
   Genes: GSTO2

217. (reversible) (No2)
   2.8935e-08 prot_P09211 [extracellular] + pmet_HMR_1121_REV [endoplasmic reticulum] => 12-keto-LTB4 [endoplasmic reticulum] + GSH [endoplasmic reticulum]
   Genes: GSTP1

218. (reversible) (No3)
   2.8935e-08 prot_Q99735 [extracellular] + pmet_HMR_1121_REV [endoplasmic reticulum] => 12-keto-LTB4 [endoplasmic reticulum] + GSH [endoplasmic reticulum]
   Genes: MGST2

219. (reversible) (No4)
   2.8935e-08 prot_O43708 [extracellular] + pmet_HMR_1121_REV [endoplasmic reticulum] => 12-keto-LTB4 [endoplasmic reticulum] + GSH [endoplasmic reticulum]
   Genes: GSTZ1

220. (reversible) (No5)
   2.8935e-08 prot_P0CG30 [extracellular] + pmet_HMR_1121_REV [endoplasmic reticulum] => 12-keto-LTB4 [endoplasmic reticulum] + GSH [endoplasmic reticulum]
   Genes: GSTT2B

221. (reversible) (No6)
   2.8935e-08 prot_P09488 [extracellular] + pmet_HMR_1121_REV [endoplasmic reticulum] => 12-keto-LTB4 [endoplasmic reticulum] + GSH [endoplasmic reticulum]
   Genes: GSTM1

222. (reversible) (No7)
   2.8935e-08 prot_P21266 [extracellular] + pmet_HMR_1121_REV [endoplasmic reticulum] => 12-keto-LTB4 [endoplasmic reticulum] + GSH [endoplasmic reticulum]
   Genes: GSTM3

223. (reversible) (No8)
   2.8935e-08 prot_O14880 [extracellular] + pmet_HMR_1121_REV [endoplasmic reticulum] => 12-keto-LTB4 [endoplasmic reticulum] + GSH [endoplasmic reticulum]
   Genes: MGST3

224. (reversible) (No9)
   3.7037e-06 prot_O14684 [extracellular] + pmet_HMR_1121_REV [endoplasmic reticulum] => 12-keto-LTB4 [endoplasmic reticulum] + GSH [endoplasmic reticulum]
   Genes: PTGES

225. (reversible) (No10)
   2.8935e-08 prot_P78417 [extracellular] + pmet_HMR_1121_REV [endoplasmic reticulum] => 12-keto-LTB4 [endoplasmic reticulum] + GSH [endoplasmic reticulum]
   Genes: GSTO1

226. (reversible) (No11)
   2.8935e-08 prot_Q03013 [extracellular] + pmet_HMR_1121_REV [endoplasmic reticulum] => 12-keto-LTB4 [endoplasmic reticulum] + GSH [endoplasmic reticulum]
   Genes: GSTM4

227. (reversible) (No12)
   2.8935e-08 prot_O15217 [extracellular] + pmet_HMR_1121_REV [endoplasmic reticulum] => 12-keto-LTB4 [endoplasmic reticulum] + GSH [endoplasmic reticulum]
   Genes: GSTA4

228. (reversible) (No13)
   2.8935e-08 prot_Q9Y2Q3 [extracellular] + pmet_HMR_1121_REV [endoplasmic reticulum] => 12-keto-LTB4 [endoplasmic reticulum] + GSH [endoplasmic reticulum]
   Genes: GSTK1

229. (reversible) (No14)
   2.8935e-08 prot_P28161 [extracellular] + pmet_HMR_1121_REV [endoplasmic reticulum] => 12-keto-LTB4 [endoplasmic reticulum] + GSH [endoplasmic reticulum]
   Genes: GSTM2

230. (No2)
   2.0276e-07 prot_P09211 [extracellular] + pmet_HMR_1121 [endoplasmic reticulum] => 12-oxo-c-LTB3 [endoplasmic reticulum]
   Genes: GSTP1

231. (No3)
   2.0276e-07 prot_Q99735 [extracellular] + pmet_HMR_1121 [endoplasmic reticulum] => 12-oxo-c-LTB3 [endoplasmic reticulum]
   Genes: MGST2

232. (No4)
   2.0276e-07 prot_O43708 [extracellular] + pmet_HMR_1121 [endoplasmic reticulum] => 12-oxo-c-LTB3 [endoplasmic reticulum]
   Genes: GSTZ1

233. (No5)
   2.0276e-07 prot_P0CG30 [extracellular] + pmet_HMR_1121 [endoplasmic reticulum] => 12-oxo-c-LTB3 [endoplasmic reticulum]
   Genes: GSTT2B

234. (No6)
   2.0276e-07 prot_P09488 [extracellular] + pmet_HMR_1121 [endoplasmic reticulum] => 12-oxo-c-LTB3 [endoplasmic reticulum]
   Genes: GSTM1

235. (No7)
   2.0276e-07 prot_P21266 [extracellular] + pmet_HMR_1121 [endoplasmic reticulum] => 12-oxo-c-LTB3 [endoplasmic reticulum]
   Genes: GSTM3

236. (No8)
   2.0276e-07 prot_O14880 [extracellular] + pmet_HMR_1121 [endoplasmic reticulum] => 12-oxo-c-LTB3 [endoplasmic reticulum]
   Genes: MGST3

237. (No9)
   3.7037e-06 prot_O14684 [extracellular] + pmet_HMR_1121 [endoplasmic reticulum] => 12-oxo-c-LTB3 [endoplasmic reticulum]
   Genes: PTGES

238. (No10)
   2.0276e-07 prot_P78417 [extracellular] + pmet_HMR_1121 [endoplasmic reticulum] => 12-oxo-c-LTB3 [endoplasmic reticulum]
   Genes: GSTO1

239. (No11)
   2.0276e-07 prot_Q03013 [extracellular] + pmet_HMR_1121 [endoplasmic reticulum] => 12-oxo-c-LTB3 [endoplasmic reticulum]
   Genes: GSTM4

240. (No12)
   2.0276e-07 prot_O15217 [extracellular] + pmet_HMR_1121 [endoplasmic reticulum] => 12-oxo-c-LTB3 [endoplasmic reticulum]
   Genes: GSTA4

241. (No13)
   2.0276e-07 prot_Q9Y2Q3 [extracellular] + pmet_HMR_1121 [endoplasmic reticulum] => 12-oxo-c-LTB3 [endoplasmic reticulum]
   Genes: GSTK1

242. (No14)
   2.0276e-07 prot_P28161 [extracellular] + pmet_HMR_1121 [endoplasmic reticulum] => 12-oxo-c-LTB3 [endoplasmic reticulum]
   Genes: GSTM2

243. (No2)
   1.1292e-06 prot_P16152 [extracellular] + pmet_HMR_1103 [endoplasmic reticulum] => 12-keto-LTB4 [endoplasmic reticulum] + H+ [endoplasmic reticulum] + NADH [endoplasmic reticulum]
   Genes: CBR1

244. (No3)
   1.1292e-06 prot_O75828 [extracellular] + pmet_HMR_1103 [endoplasmic reticulum] => 12-keto-LTB4 [endoplasmic reticulum] + H+ [endoplasmic reticulum] + NADH [endoplasmic reticulum]
   Genes: CBR3

245. (arm)
   leukotriene B4 + NADP+ => pmet_HMR_1105  (peroxisome)
   Genes: DHRS4 or CBR1 or CBR3

246. (No1)
   1.1431e-06 prot_Q9BTZ2 [extracellular] + pmet_HMR_1105 [peroxisome] => 12-keto-LTB4 [peroxisome] + H+ [peroxisome] + NADPH [peroxisome]
   Genes: DHRS4

247. (arm)
   12-keto-LTB4 + GSH => pmet_HMR_1122  (peroxisome)
   Genes: GSTO2 or GSTP1 or MGST2 or GSTT2 or GSTZ1 or GSTT2B or GSTM1 or GSTM3 or MGST3 or PTGES or GSTO1 or GSTM4 or GSTA4 or GSTK1 or GSTM2

248. (No1)
   2.0276e-07 prot_Q9H4Y5 [extracellular] + pmet_HMR_1122 [peroxisome] => 12-oxo-c-LTB3 [peroxisome]
   Genes: GSTO2

249. (reversible) (arm)
   12-oxo-c-LTB3 => pmet_HMR_1122_REV  (peroxisome)
   Genes: GSTO2 or GSTP1 or MGST2 or GSTT2 or GSTZ1 or GSTT2B or GSTM1 or GSTM3 or MGST3 or PTGES or GSTO1 or GSTM4 or GSTA4 or GSTK1 or GSTM2

250. (reversible) (No1)
   2.8935e-08 prot_Q9H4Y5 [extracellular] + pmet_HMR_1122_REV [peroxisome] => 12-keto-LTB4 [peroxisome] + GSH [peroxisome]
   Genes: GSTO2

251. (arm)
   12-keto-LTB4 + H+ + NADH => pmet_HMR_1230  (peroxisome)
   Genes: PTGR1 or HSD17B12

252. (No1)
   3.7037e-06 prot_Q14914 [extracellular] + pmet_HMR_1230 [peroxisome] => 10,11-dihydro-12-oxo-LTB4 [peroxisome] + NAD+ [peroxisome]
   Genes: PTGR1

253. (arm)
   10,11-dihydro-12-oxo-LTB4 + H+ + NADPH => pmet_HMR_1233  (peroxisome)
   Genes: DHRS4 or CBR1 or CBR3

254. (No1)
   1.5518e-06 prot_Q9BTZ2 [extracellular] + pmet_HMR_1233 [peroxisome] => 10,11-dihydro-LTB4 [peroxisome] + NADP+ [peroxisome]
   Genes: DHRS4

255. (reversible) (arm)
   10,11-dihydro-LTB4 + ATP + CoA => pmet_HMR_1266_REV  (peroxisome)
   Genes: ACSL4 or ACSBG1 or ACSL3 or ACSL1

256. (reversible) (No1)
   0.0095785 prot_O60488 [extracellular] + pmet_HMR_1266_REV [peroxisome] => 10,11-dihydro-LTB4-CoA [peroxisome] + AMP [peroxisome] + PPi [peroxisome]
   Genes: ACSL4

257. (arm)
   10,11-dihydro-LTB4-CoA + AMP + PPi => pmet_HMR_1266  (peroxisome)
   Genes: ACSL4 or ACSBG1 or ACSL3 or ACSL1

258. (No1)
   0.00023148 prot_O60488 [extracellular] + pmet_HMR_1266 [peroxisome] => 10,11-dihydro-LTB4 [peroxisome] + ATP [peroxisome] + CoA [peroxisome]
   Genes: ACSL4

259. (No2)
   0.00023148 prot_Q96GR2 [extracellular] + pmet_HMR_1266 [peroxisome] => 10,11-dihydro-LTB4 [peroxisome] + ATP [peroxisome] + CoA [peroxisome]
   Genes: ACSBG1

260. (No3)
   0.00023148 prot_O95573 [extracellular] + pmet_HMR_1266 [peroxisome] => 10,11-dihydro-LTB4 [peroxisome] + ATP [peroxisome] + CoA [peroxisome]
   Genes: ACSL3

261. (No4)
   0.00023148 prot_P33121 [extracellular] + pmet_HMR_1266 [peroxisome] => 10,11-dihydro-LTB4 [peroxisome] + ATP [peroxisome] + CoA [peroxisome]
   Genes: ACSL1

262. (arm)
   10,11-dihydro-LTB4-CoA + O2 => pmet_HMR_1271  (peroxisome)
   Genes: ACOX3 or ACOX1

263. (No1)
   12.8601 prot_O15254 [extracellular] + pmet_HMR_1271 [peroxisome] => 5(S),12(R)-dihydroxy-eicosa-2,8-trans-6,14-cis-tetraenoyl-CoA [peroxisome] + H2O2 [peroxisome]
   Genes: ACOX3

264. (No1)
   5(S),12(R)-dihydroxy-eicosa-2,8-trans-6,14-cis-tetraenoyl-CoA [peroxisome] + H2O [peroxisome] + 1.5288e-07 prot_P40939 [extracellular] + 1.5288e-07 prot_Q08426 [extracellular] + 1.5288e-07 prot_O75521 [extracellular] + 1.5288e-07 prot_P42126 [extracellular] => 3(S),5(S),12(R)-trihydroxy-eicosa-8-trans-6,14-cis-trienoyl-CoA [peroxisome]
   Genes: HADHA and EHHADH and ECI1 and ECI2

265. (No1)
   3(S),5(S),12(R)-trihydroxy-eicosa-8-trans-6,14-cis-trienoyl-CoA [peroxisome] + NAD+ [peroxisome] + 1.5288e-07 prot_Q08426 [extracellular] + 1.5288e-07 prot_P09110 [extracellular] + 1.5288e-07 prot_P51659 [extracellular] => 3-oxo-5(S),12(R)-dihydroxy-eicosa-8-trans-6,14-cis-trienoyl-CoA [peroxisome] + H+ [peroxisome] + NADH [peroxisome]
   Genes: ACAA1 and EHHADH and HSD17B4

266. (No1)
   3-oxo-5(S),12(R)-dihydroxy-eicosa-8-trans-6,14-cis-trienoyl-CoA [peroxisome] + CoA [peroxisome] + 1.8769e-05 prot_P09110 [extracellular] + 1.8769e-05 prot_Q9ULV0 [extracellular] => 3(S),10(R)-OH-octadeca-6-trans-4,12-cis-trienoyl-CoA [peroxisome] + acetyl-CoA [peroxisome]
   Genes: ACAA1 and MYO5B

267. (arm)
   3(S),10(R)-OH-octadeca-6-trans-4,12-cis-trienoyl-CoA + H2O => pmet_HMR_1279  (peroxisome)
   Genes: ACOT7 or ACOT2 or ACOT1

268. (No1)
   8.4175e-07 prot_O00154 [extracellular] + pmet_HMR_1279 [peroxisome] => 3(S),10(R)-OH-octadeca-6-trans-4,12-cis-trienoate [peroxisome] + CoA [peroxisome] + H+ [peroxisome]
   Genes: ACOT7

269. (No2)
   8.4175e-07 prot_P49753 [extracellular] + pmet_HMR_1279 [peroxisome] => 3(S),10(R)-OH-octadeca-6-trans-4,12-cis-trienoate [peroxisome] + CoA [peroxisome] + H+ [peroxisome]
   Genes: ACOT2

270. (No3)
   8.4175e-07 prot_Q86TX2 [extracellular] + pmet_HMR_1279 [peroxisome] => 3(S),10(R)-OH-octadeca-6-trans-4,12-cis-trienoate [peroxisome] + CoA [peroxisome] + H+ [peroxisome]
   Genes: ACOT1

271. (No2)
   12.8601 prot_Q15067 [extracellular] + pmet_HMR_1271 [peroxisome] => 5(S),12(R)-dihydroxy-eicosa-2,8-trans-6,14-cis-tetraenoyl-CoA [peroxisome] + H2O2 [peroxisome]
   Genes: ACOX1

272. (reversible) (No2)
   0.0095785 prot_Q96GR2 [extracellular] + pmet_HMR_1266_REV [peroxisome] => 10,11-dihydro-LTB4-CoA [peroxisome] + AMP [peroxisome] + PPi [peroxisome]
   Genes: ACSBG1

273. (reversible) (No3)
   0.0095785 prot_O95573 [extracellular] + pmet_HMR_1266_REV [peroxisome] => 10,11-dihydro-LTB4-CoA [peroxisome] + AMP [peroxisome] + PPi [peroxisome]
   Genes: ACSL3

274. (reversible) (No4)
   0.0095785 prot_P33121 [extracellular] + pmet_HMR_1266_REV [peroxisome] => 10,11-dihydro-LTB4-CoA [peroxisome] + AMP [peroxisome] + PPi [peroxisome]
   Genes: ACSL1

275. (No2)
   1.5518e-06 prot_P16152 [extracellular] + pmet_HMR_1233 [peroxisome] => 10,11-dihydro-LTB4 [peroxisome] + NADP+ [peroxisome]
   Genes: CBR1

276. (No3)
   1.5518e-06 prot_O75828 [extracellular] + pmet_HMR_1233 [peroxisome] => 10,11-dihydro-LTB4 [peroxisome] + NADP+ [peroxisome]
   Genes: CBR3

277. (reversible) (arm)
   10,11-dihydro-12-oxo-LTB4 + H+ + NADPH => pmet_HMR_1282_REV  (peroxisome)
   Genes: DHRS4 or CBR1 or CBR3

278. (reversible) (No1)
   1.5518e-06 prot_Q9BTZ2 [extracellular] + pmet_HMR_1282_REV [peroxisome] => 10,11-dihydro-12-epi-LTB4 [peroxisome] + NADP+ [peroxisome]
   Genes: DHRS4

279. (arm)
   10,11-dihydro-12-epi-LTB4 + NADP+ => pmet_HMR_1282  (peroxisome)
   Genes: DHRS4 or CBR1 or CBR3

280. (No1)
   1.1431e-06 prot_Q9BTZ2 [extracellular] + pmet_HMR_1282 [peroxisome] => 10,11-dihydro-12-oxo-LTB4 [peroxisome] + H+ [peroxisome] + NADPH [peroxisome]
   Genes: DHRS4

281. (No2)
   1.1431e-06 prot_P16152 [extracellular] + pmet_HMR_1282 [peroxisome] => 10,11-dihydro-12-oxo-LTB4 [peroxisome] + H+ [peroxisome] + NADPH [peroxisome]
   Genes: CBR1

282. (No3)
   1.1431e-06 prot_O75828 [extracellular] + pmet_HMR_1282 [peroxisome] => 10,11-dihydro-12-oxo-LTB4 [peroxisome] + H+ [peroxisome] + NADPH [peroxisome]
   Genes: CBR3

283. (reversible) (No2)
   1.5518e-06 prot_P16152 [extracellular] + pmet_HMR_1282_REV [peroxisome] => 10,11-dihydro-12-epi-LTB4 [peroxisome] + NADP+ [peroxisome]
   Genes: CBR1

284. (reversible) (No3)
   1.5518e-06 prot_O75828 [extracellular] + pmet_HMR_1282_REV [peroxisome] => 10,11-dihydro-12-epi-LTB4 [peroxisome] + NADP+ [peroxisome]
   Genes: CBR3

285. (No2)
   4.7893e-05 prot_Q53GQ0 [extracellular] + pmet_HMR_1230 [peroxisome] => 10,11-dihydro-12-oxo-LTB4 [peroxisome] + NAD+ [peroxisome]
   Genes: HSD17B12

286. (reversible) (No2)
   2.8935e-08 prot_P09211 [extracellular] + pmet_HMR_1122_REV [peroxisome] => 12-keto-LTB4 [peroxisome] + GSH [peroxisome]
   Genes: GSTP1

287. (reversible) (No3)
   2.8935e-08 prot_Q99735 [extracellular] + pmet_HMR_1122_REV [peroxisome] => 12-keto-LTB4 [peroxisome] + GSH [peroxisome]
   Genes: MGST2

288. (reversible) (No4)
   2.8935e-08 prot_O43708 [extracellular] + pmet_HMR_1122_REV [peroxisome] => 12-keto-LTB4 [peroxisome] + GSH [peroxisome]
   Genes: GSTZ1

289. (reversible) (No5)
   2.8935e-08 prot_P0CG30 [extracellular] + pmet_HMR_1122_REV [peroxisome] => 12-keto-LTB4 [peroxisome] + GSH [peroxisome]
   Genes: GSTT2B

290. (reversible) (No6)
   2.8935e-08 prot_P09488 [extracellular] + pmet_HMR_1122_REV [peroxisome] => 12-keto-LTB4 [peroxisome] + GSH [peroxisome]
   Genes: GSTM1

291. (reversible) (No7)
   2.8935e-08 prot_P21266 [extracellular] + pmet_HMR_1122_REV [peroxisome] => 12-keto-LTB4 [peroxisome] + GSH [peroxisome]
   Genes: GSTM3

292. (reversible) (No8)
   2.8935e-08 prot_O14880 [extracellular] + pmet_HMR_1122_REV [peroxisome] => 12-keto-LTB4 [peroxisome] + GSH [peroxisome]
   Genes: MGST3

293. (reversible) (No9)
   3.7037e-06 prot_O14684 [extracellular] + pmet_HMR_1122_REV [peroxisome] => 12-keto-LTB4 [peroxisome] + GSH [peroxisome]
   Genes: PTGES

294. (reversible) (No10)
   2.8935e-08 prot_P78417 [extracellular] + pmet_HMR_1122_REV [peroxisome] => 12-keto-LTB4 [peroxisome] + GSH [peroxisome]
   Genes: GSTO1

295. (reversible) (No11)
   2.8935e-08 prot_Q03013 [extracellular] + pmet_HMR_1122_REV [peroxisome] => 12-keto-LTB4 [peroxisome] + GSH [peroxisome]
   Genes: GSTM4

296. (reversible) (No12)
   2.8935e-08 prot_O15217 [extracellular] + pmet_HMR_1122_REV [peroxisome] => 12-keto-LTB4 [peroxisome] + GSH [peroxisome]
   Genes: GSTA4

297. (reversible) (No13)
   2.8935e-08 prot_Q9Y2Q3 [extracellular] + pmet_HMR_1122_REV [peroxisome] => 12-keto-LTB4 [peroxisome] + GSH [peroxisome]
   Genes: GSTK1

298. (reversible) (No14)
   2.8935e-08 prot_P28161 [extracellular] + pmet_HMR_1122_REV [peroxisome] => 12-keto-LTB4 [peroxisome] + GSH [peroxisome]
   Genes: GSTM2

299. (reversible) (arm)
   12-oxo-c-LTB3 + H+ + NADPH => pmet_HMR_1125_REV  (peroxisome)
   Genes: DHRS4 or CBR1 or CBR3

300. (reversible) (No1)
   1.5518e-06 prot_Q9BTZ2 [extracellular] + pmet_HMR_1125_REV [peroxisome] => 10,11-dihydro-12R-hydroxy-LTC4 [peroxisome] + NADP+ [peroxisome]
   Genes: DHRS4

301. (arm)
   10,11-dihydro-12R-hydroxy-LTC4 + NADP+ => pmet_HMR_1125  (peroxisome)
   Genes: DHRS4 or CBR1 or CBR3

302. (No1)
   1.1431e-06 prot_Q9BTZ2 [extracellular] + pmet_HMR_1125 [peroxisome] => 12-oxo-c-LTB3 [peroxisome] + H+ [peroxisome] + NADPH [peroxisome]
   Genes: DHRS4

303. (No2)
   1.1431e-06 prot_P16152 [extracellular] + pmet_HMR_1125 [peroxisome] => 12-oxo-c-LTB3 [peroxisome] + H+ [peroxisome] + NADPH [peroxisome]
   Genes: CBR1

304. (No3)
   1.1431e-06 prot_O75828 [extracellular] + pmet_HMR_1125 [peroxisome] => 12-oxo-c-LTB3 [peroxisome] + H+ [peroxisome] + NADPH [peroxisome]
   Genes: CBR3

305. (reversible) (No2)
   1.5518e-06 prot_P16152 [extracellular] + pmet_HMR_1125_REV [peroxisome] => 10,11-dihydro-12R-hydroxy-LTC4 [peroxisome] + NADP+ [peroxisome]
   Genes: CBR1

306. (reversible) (No3)
   1.5518e-06 prot_O75828 [extracellular] + pmet_HMR_1125_REV [peroxisome] => 10,11-dihydro-12R-hydroxy-LTC4 [peroxisome] + NADP+ [peroxisome]
   Genes: CBR3

307. (No2)
   2.0276e-07 prot_P09211 [extracellular] + pmet_HMR_1122 [peroxisome] => 12-oxo-c-LTB3 [peroxisome]
   Genes: GSTP1

308. (No3)
   2.0276e-07 prot_Q99735 [extracellular] + pmet_HMR_1122 [peroxisome] => 12-oxo-c-LTB3 [peroxisome]
   Genes: MGST2

309. (No4)
   2.0276e-07 prot_O43708 [extracellular] + pmet_HMR_1122 [peroxisome] => 12-oxo-c-LTB3 [peroxisome]
   Genes: GSTZ1

310. (No5)
   2.0276e-07 prot_P0CG30 [extracellular] + pmet_HMR_1122 [peroxisome] => 12-oxo-c-LTB3 [peroxisome]
   Genes: GSTT2B

311. (No6)
   2.0276e-07 prot_P09488 [extracellular] + pmet_HMR_1122 [peroxisome] => 12-oxo-c-LTB3 [peroxisome]
   Genes: GSTM1

312. (No7)
   2.0276e-07 prot_P21266 [extracellular] + pmet_HMR_1122 [peroxisome] => 12-oxo-c-LTB3 [peroxisome]
   Genes: GSTM3

313. (No8)
   2.0276e-07 prot_O14880 [extracellular] + pmet_HMR_1122 [peroxisome] => 12-oxo-c-LTB3 [peroxisome]
   Genes: MGST3

314. (No9)
   3.7037e-06 prot_O14684 [extracellular] + pmet_HMR_1122 [peroxisome] => 12-oxo-c-LTB3 [peroxisome]
   Genes: PTGES

315. (No10)
   2.0276e-07 prot_P78417 [extracellular] + pmet_HMR_1122 [peroxisome] => 12-oxo-c-LTB3 [peroxisome]
   Genes: GSTO1

316. (No11)
   2.0276e-07 prot_Q03013 [extracellular] + pmet_HMR_1122 [peroxisome] => 12-oxo-c-LTB3 [peroxisome]
   Genes: GSTM4

317. (No12)
   2.0276e-07 prot_O15217 [extracellular] + pmet_HMR_1122 [peroxisome] => 12-oxo-c-LTB3 [peroxisome]
   Genes: GSTA4

318. (No13)
   2.0276e-07 prot_Q9Y2Q3 [extracellular] + pmet_HMR_1122 [peroxisome] => 12-oxo-c-LTB3 [peroxisome]
   Genes: GSTK1

319. (No14)
   2.0276e-07 prot_P28161 [extracellular] + pmet_HMR_1122 [peroxisome] => 12-oxo-c-LTB3 [peroxisome]
   Genes: GSTM2

320. (No2)
   1.1431e-06 prot_P16152 [extracellular] + pmet_HMR_1105 [peroxisome] => 12-keto-LTB4 [peroxisome] + H+ [peroxisome] + NADPH [peroxisome]
   Genes: CBR1

321. (No3)
   1.1431e-06 prot_O75828 [extracellular] + pmet_HMR_1105 [peroxisome] => 12-keto-LTB4 [peroxisome] + H+ [peroxisome] + NADPH [peroxisome]
   Genes: CBR3

322. (arm)
   leukotriene B4 + NAD+ => pmet_HMR_1106  (peroxisome)
   Genes: DHRS4 or CBR1 or CBR3

323. (No1)
   1.1292e-06 prot_Q9BTZ2 [extracellular] + pmet_HMR_1106 [peroxisome] => 12-keto-LTB4 [peroxisome] + H+ [peroxisome] + NADH [peroxisome]
   Genes: DHRS4

324. (No2)
   1.1292e-06 prot_P16152 [extracellular] + pmet_HMR_1106 [peroxisome] => 12-keto-LTB4 [peroxisome] + H+ [peroxisome] + NADH [peroxisome]
   Genes: CBR1

325. (No3)
   1.1292e-06 prot_O75828 [extracellular] + pmet_HMR_1106 [peroxisome] => 12-keto-LTB4 [peroxisome] + H+ [peroxisome] + NADH [peroxisome]
   Genes: CBR3

326. (No1)
   20-OH-10,11-dihydro-LTB4 [cytosol] + H+ [cytosol] + NADPH [cytosol] + O2 [cytosol] + 0.0006065 prot_Q9HBI6 [extracellular] => 10,11-dihydro-20-dihydroxy-LTB4 [cytosol] + H2O [cytosol] + NADP+ [cytosol]
   Genes: CYP4F11

327. (No1)
   10,11-dihydro-20-dihydroxy-LTB4 [cytosol] + H+ [cytosol] + NADPH [cytosol] + O2 [cytosol] + 0.0006065 prot_Q9HBI6 [extracellular] => 10,11-dihydro-20-trihydroxy-LTB4 [cytosol] + H2O [cytosol] + NADP+ [cytosol]
   Genes: CYP4F11

328. HMR_1241
   10,11-dihydro-20-trihydroxy-LTB4 => 20-COOH-10,11-dihydro-LTB4 + H+ + H2O  (cytosol)

329. (reversible)
   20-COOH-10,11-dihydro-LTB4 + H+ + H2O => 10,11-dihydro-20-trihydroxy-LTB4  (cytosol)

330. (arm)
   20-COOH-10,11-dihydro-LTB4 + NADP+ => pmet_HMR_1244  (cytosol)
   Genes: DHRS4 or CBR1 or CBR3

331. (No1)
   1.1431e-06 prot_Q9BTZ2 [extracellular] + pmet_HMR_1244 [cytosol] => 20-COOH-LTB4 [cytosol] + H+ [cytosol] + NADPH [cytosol]
   Genes: DHRS4

332. (arm)
   20-COOH-LTB4 + 2 H+ + NADH => pmet_HMR_1132  (cytosol)
   Genes: ALDH3A2 or ALDH2 or ALDH1B1 or ALDH9A1 or ALDH7A1

333. (No1)
   1.1574e-06 prot_P51648 [extracellular] + pmet_HMR_1132 [cytosol] => 20-oxo-LTB4 [cytosol] + H2O [cytosol] + NAD+ [cytosol]
   Genes: ALDH3A2

334. (reversible) (arm)
   20-oxo-LTB4 + H+ + NADH => pmet_HMR_1129_REV  (cytosol)
   Genes: ADHFE1 or ADH5

335. (reversible) (No1)
   0.0064977 prot_Q8IWW8 [extracellular] + pmet_HMR_1129_REV [cytosol] => 20-OH-LTB4 [cytosol] + NAD+ [cytosol]
   Genes: ADHFE1

336. (arm)
   20-OH-LTB4 + NAD+ => pmet_HMR_1129  (cytosol)
   Genes: ADHFE1 or ADH5

337. (No1)
   0.0064977 prot_Q8IWW8 [extracellular] + pmet_HMR_1129 [cytosol] => 20-oxo-LTB4 [cytosol] + H+ [cytosol] + NADH [cytosol]
   Genes: ADHFE1

338. (reversible) (arm)
   20-oxo-LTB4 + H2O + NAD+ => pmet_HMR_1132_REV  (cytosol)
   Genes: ALDH3A2 or ALDH2 or ALDH1B1 or ALDH9A1 or ALDH7A1

339. (reversible) (No1)
   7.9365e-05 prot_P51648 [extracellular] + pmet_HMR_1132_REV [cytosol] => 20-COOH-LTB4 [cytosol] + 2 H+ [cytosol] + NADH [cytosol]
   Genes: ALDH3A2

340. (arm)
   20-COOH-LTB4 + ATP + CoA => pmet_HMR_1248  (cytosol)
   Genes: ACSL4 or ACSBG1 or ACSL3 or ACSL1

341. (No1)
   0.0095785 prot_O60488 [extracellular] + pmet_HMR_1248 [cytosol] => 20-CoA-20-oxo-LTB4 [cytosol] + AMP [cytosol] + PPi [cytosol]
   Genes: ACSL4

342. (reversible) (arm)
   20-CoA-20-oxo-LTB4 + AMP + PPi => pmet_HMR_1248_REV  (cytosol)
   Genes: ACSL4 or ACSBG1 or ACSL3 or ACSL1

343. (reversible) (No1)
   0.00023148 prot_O60488 [extracellular] + pmet_HMR_1248_REV [cytosol] => 20-COOH-LTB4 [cytosol] + ATP [cytosol] + CoA [cytosol]
   Genes: ACSL4

344. (reversible) (No2)
   0.00023148 prot_Q96GR2 [extracellular] + pmet_HMR_1248_REV [cytosol] => 20-COOH-LTB4 [cytosol] + ATP [cytosol] + CoA [cytosol]
   Genes: ACSBG1

345. (reversible) (No3)
   0.00023148 prot_O95573 [extracellular] + pmet_HMR_1248_REV [cytosol] => 20-COOH-LTB4 [cytosol] + ATP [cytosol] + CoA [cytosol]
   Genes: ACSL3

346. (reversible) (No4)
   0.00023148 prot_P33121 [extracellular] + pmet_HMR_1248_REV [cytosol] => 20-COOH-LTB4 [cytosol] + ATP [cytosol] + CoA [cytosol]
   Genes: ACSL1

347. (No2)
   0.0095785 prot_Q96GR2 [extracellular] + pmet_HMR_1248 [cytosol] => 20-CoA-20-oxo-LTB4 [cytosol] + AMP [cytosol] + PPi [cytosol]
   Genes: ACSBG1

348. (No3)
   0.0095785 prot_O95573 [extracellular] + pmet_HMR_1248 [cytosol] => 20-CoA-20-oxo-LTB4 [cytosol] + AMP [cytosol] + PPi [cytosol]
   Genes: ACSL3

349. (No4)
   0.0095785 prot_P33121 [extracellular] + pmet_HMR_1248 [cytosol] => 20-CoA-20-oxo-LTB4 [cytosol] + AMP [cytosol] + PPi [cytosol]
   Genes: ACSL1

350. (reversible) (No2)
   7.9365e-05 prot_P05091 [extracellular] + pmet_HMR_1132_REV [cytosol] => 20-COOH-LTB4 [cytosol] + 2 H+ [cytosol] + NADH [cytosol]
   Genes: ALDH2

351. (reversible) (No3)
   7.9365e-05 prot_P30837 [extracellular] + pmet_HMR_1132_REV [cytosol] => 20-COOH-LTB4 [cytosol] + 2 H+ [cytosol] + NADH [cytosol]
   Genes: ALDH1B1

352. (reversible) (No4)
   7.9365e-05 prot_P49189 [extracellular] + pmet_HMR_1132_REV [cytosol] => 20-COOH-LTB4 [cytosol] + 2 H+ [cytosol] + NADH [cytosol]
   Genes: ALDH9A1

353. (reversible) (No5)
   7.9365e-05 prot_P49419 [extracellular] + pmet_HMR_1132_REV [cytosol] => 20-COOH-LTB4 [cytosol] + 2 H+ [cytosol] + NADH [cytosol]
   Genes: ALDH7A1

354. (No2)
   1.5288e-07 prot_P11766 [extracellular] + pmet_HMR_1129 [cytosol] => 20-oxo-LTB4 [cytosol] + H+ [cytosol] + NADH [cytosol]
   Genes: ADH5

355. (reversible) (No2)
   5.4466e-07 prot_P11766 [extracellular] + pmet_HMR_1129_REV [cytosol] => 20-OH-LTB4 [cytosol] + NAD+ [cytosol]
   Genes: ADH5

356. (No2)
   1.1574e-06 prot_P05091 [extracellular] + pmet_HMR_1132 [cytosol] => 20-oxo-LTB4 [cytosol] + H2O [cytosol] + NAD+ [cytosol]
   Genes: ALDH2

357. (No3)
   1.1574e-06 prot_P30837 [extracellular] + pmet_HMR_1132 [cytosol] => 20-oxo-LTB4 [cytosol] + H2O [cytosol] + NAD+ [cytosol]
   Genes: ALDH1B1

358. (No4)
   1.1574e-06 prot_P49189 [extracellular] + pmet_HMR_1132 [cytosol] => 20-oxo-LTB4 [cytosol] + H2O [cytosol] + NAD+ [cytosol]
   Genes: ALDH9A1

359. (No5)
   1.1574e-06 prot_P49419 [extracellular] + pmet_HMR_1132 [cytosol] => 20-oxo-LTB4 [cytosol] + H2O [cytosol] + NAD+ [cytosol]
   Genes: ALDH7A1

360. (No2)
   1.1431e-06 prot_P16152 [extracellular] + pmet_HMR_1244 [cytosol] => 20-COOH-LTB4 [cytosol] + H+ [cytosol] + NADPH [cytosol]
   Genes: CBR1

361. (No3)
   1.1431e-06 prot_O75828 [extracellular] + pmet_HMR_1244 [cytosol] => 20-COOH-LTB4 [cytosol] + H+ [cytosol] + NADPH [cytosol]
   Genes: CBR3

362. (arm)
   20-COOH-10,11-dihydro-LTB4 + NADP+ => pmet_HMR_1245  (mitochondria)
   Genes: DHRS4 or CBR1 or CBR3

363. (No1)
   1.1431e-06 prot_Q9BTZ2 [extracellular] + pmet_HMR_1245 [mitochondria] => 20-COOH-LTB4 [mitochondria] + H+ [mitochondria] + NADPH [mitochondria]
   Genes: DHRS4

364. (arm)
   20-COOH-LTB4 + 2 H+ + NADH => pmet_HMR_1133  (mitochondria)
   Genes: ALDH3A2 or ALDH2 or ALDH1B1 or ALDH9A1 or ALDH7A1

365. (No1)
   1.1574e-06 prot_P51648 [extracellular] + pmet_HMR_1133 [mitochondria] => 20-oxo-LTB4 [mitochondria] + H2O [mitochondria] + NAD+ [mitochondria]
   Genes: ALDH3A2

366. (reversible) (arm)
   20-oxo-LTB4 + H+ + NADH => pmet_HMR_1130_REV  (mitochondria)
   Genes: ADHFE1 or ADH5

367. (reversible) (No1)
   0.0064977 prot_Q8IWW8 [extracellular] + pmet_HMR_1130_REV [mitochondria] => 20-OH-LTB4 [mitochondria] + NAD+ [mitochondria]
   Genes: ADHFE1

368. (arm)
   20-OH-LTB4 + NAD+ => pmet_HMR_1130  (mitochondria)
   Genes: ADHFE1 or ADH5

369. (No1)
   0.0064977 prot_Q8IWW8 [extracellular] + pmet_HMR_1130 [mitochondria] => 20-oxo-LTB4 [mitochondria] + H+ [mitochondria] + NADH [mitochondria]
   Genes: ADHFE1

370. (reversible) (arm)
   20-oxo-LTB4 + H2O + NAD+ => pmet_HMR_1133_REV  (mitochondria)
   Genes: ALDH3A2 or ALDH2 or ALDH1B1 or ALDH9A1 or ALDH7A1

371. (reversible) (No1)
   7.9365e-05 prot_P51648 [extracellular] + pmet_HMR_1133_REV [mitochondria] => 20-COOH-LTB4 [mitochondria] + 2 H+ [mitochondria] + NADH [mitochondria]
   Genes: ALDH3A2

372. (arm)
   20-COOH-LTB4 + ATP + CoA => pmet_HMR_1249  (mitochondria)
   Genes: ACSL4 or ACSBG1 or ACSL3 or ACSL1

373. (No1)
   0.0095785 prot_O60488 [extracellular] + pmet_HMR_1249 [mitochondria] => 20-CoA-20-oxo-LTB4 [mitochondria] + AMP [mitochondria] + PPi [mitochondria]
   Genes: ACSL4

374. (arm)
   20-CoA-20-oxo-LTB4 + O2 => pmet_HMR_1253  (mitochondria)
   Genes: ACOX3 or ACOX1

375. (No1)
   12.8601 prot_O15254 [extracellular] + pmet_HMR_1253 [mitochondria] => (18E)-20-oxo-20-CoA-LTB4 [mitochondria] + H2O2 [mitochondria]
   Genes: ACOX3

376. (No1)
   (18E)-20-oxo-20-CoA-LTB4 [mitochondria] + H2O [mitochondria] + 4.9017e-08 prot_P30084 [extracellular] + 4.9017e-08 prot_P40939 [extracellular] + 4.9017e-08 prot_Q08426 [extracellular] => 20-CoA-20-oxo-18r-hydroxy-LTB4 [mitochondria]
   Genes: HADHA and EHHADH and ECHS1

377. (No1)
   20-CoA-20-oxo-18r-hydroxy-LTB4 [mitochondria] + NAD+ [mitochondria] + 1.5288e-07 prot_P40939 [extracellular] + 1.5288e-07 prot_Q16836 [extracellular] + 1.5288e-07 prot_Q99714 [extracellular] => 18,20-dioxo-20-CoA-LTB4 [mitochondria] + H+ [mitochondria] + NADH [mitochondria]
   Genes: HSD17B10 and HADHA and HADH

378. (No1)
   18,20-dioxo-20-CoA-LTB4 [mitochondria] + CoA [mitochondria] + 1.8769e-05 prot_P40939 [extracellular] + 1.8769e-05 prot_P42765 [extracellular] + 1.8769e-05 prot_P55084 [extracellular] => 18-CoA-18-oxo-dinor-LTB4 [mitochondria] + acetyl-CoA [mitochondria]
   Genes: HADHA and HADHB and ACAA2

379. (arm)
   18-CoA-18-oxo-dinor-LTB4 + H2O => pmet_HMR_1261  (mitochondria)
   Genes: ACOT7 or ACOT2 or ACOT1

380. (No1)
   8.4175e-07 prot_O00154 [extracellular] + pmet_HMR_1261 [mitochondria] => CoA [mitochondria] + H+ [mitochondria] + omega-carboxy-trinor-LTB4 [mitochondria]
   Genes: ACOT7

381. (No2)
   8.4175e-07 prot_P49753 [extracellular] + pmet_HMR_1261 [mitochondria] => CoA [mitochondria] + H+ [mitochondria] + omega-carboxy-trinor-LTB4 [mitochondria]
   Genes: ACOT2

382. (No3)
   8.4175e-07 prot_Q86TX2 [extracellular] + pmet_HMR_1261 [mitochondria] => CoA [mitochondria] + H+ [mitochondria] + omega-carboxy-trinor-LTB4 [mitochondria]
   Genes: ACOT1

383. (No2)
   12.8601 prot_Q15067 [extracellular] + pmet_HMR_1253 [mitochondria] => (18E)-20-oxo-20-CoA-LTB4 [mitochondria] + H2O2 [mitochondria]
   Genes: ACOX1

384. (reversible) (arm)
   20-CoA-20-oxo-LTB4 + AMP + PPi => pmet_HMR_1249_REV  (mitochondria)
   Genes: ACSL4 or ACSBG1 or ACSL3 or ACSL1

385. (reversible) (No1)
   0.00023148 prot_O60488 [extracellular] + pmet_HMR_1249_REV [mitochondria] => 20-COOH-LTB4 [mitochondria] + ATP [mitochondria] + CoA [mitochondria]
   Genes: ACSL4

386. (reversible) (No2)
   0.00023148 prot_Q96GR2 [extracellular] + pmet_HMR_1249_REV [mitochondria] => 20-COOH-LTB4 [mitochondria] + ATP [mitochondria] + CoA [mitochondria]
   Genes: ACSBG1

387. (reversible) (No3)
   0.00023148 prot_O95573 [extracellular] + pmet_HMR_1249_REV [mitochondria] => 20-COOH-LTB4 [mitochondria] + ATP [mitochondria] + CoA [mitochondria]
   Genes: ACSL3

388. (reversible) (No4)
   0.00023148 prot_P33121 [extracellular] + pmet_HMR_1249_REV [mitochondria] => 20-COOH-LTB4 [mitochondria] + ATP [mitochondria] + CoA [mitochondria]
   Genes: ACSL1

389. (No2)
   0.0095785 prot_Q96GR2 [extracellular] + pmet_HMR_1249 [mitochondria] => 20-CoA-20-oxo-LTB4 [mitochondria] + AMP [mitochondria] + PPi [mitochondria]
   Genes: ACSBG1

390. (No3)
   0.0095785 prot_O95573 [extracellular] + pmet_HMR_1249 [mitochondria] => 20-CoA-20-oxo-LTB4 [mitochondria] + AMP [mitochondria] + PPi [mitochondria]
   Genes: ACSL3

391. (No4)
   0.0095785 prot_P33121 [extracellular] + pmet_HMR_1249 [mitochondria] => 20-CoA-20-oxo-LTB4 [mitochondria] + AMP [mitochondria] + PPi [mitochondria]
   Genes: ACSL1

392. (reversible) (No2)
   7.9365e-05 prot_P05091 [extracellular] + pmet_HMR_1133_REV [mitochondria] => 20-COOH-LTB4 [mitochondria] + 2 H+ [mitochondria] + NADH [mitochondria]
   Genes: ALDH2

393. (reversible) (No3)
   7.9365e-05 prot_P30837 [extracellular] + pmet_HMR_1133_REV [mitochondria] => 20-COOH-LTB4 [mitochondria] + 2 H+ [mitochondria] + NADH [mitochondria]
   Genes: ALDH1B1

394. (reversible) (No4)
   7.9365e-05 prot_P49189 [extracellular] + pmet_HMR_1133_REV [mitochondria] => 20-COOH-LTB4 [mitochondria] + 2 H+ [mitochondria] + NADH [mitochondria]
   Genes: ALDH9A1

395. (reversible) (No5)
   7.9365e-05 prot_P49419 [extracellular] + pmet_HMR_1133_REV [mitochondria] => 20-COOH-LTB4 [mitochondria] + 2 H+ [mitochondria] + NADH [mitochondria]
   Genes: ALDH7A1

396. (No2)
   1.5288e-07 prot_P11766 [extracellular] + pmet_HMR_1130 [mitochondria] => 20-oxo-LTB4 [mitochondria] + H+ [mitochondria] + NADH [mitochondria]
   Genes: ADH5

397. (reversible) (No2)
   5.4466e-07 prot_P11766 [extracellular] + pmet_HMR_1130_REV [mitochondria] => 20-OH-LTB4 [mitochondria] + NAD+ [mitochondria]
   Genes: ADH5

398. (No2)
   1.1574e-06 prot_P05091 [extracellular] + pmet_HMR_1133 [mitochondria] => 20-oxo-LTB4 [mitochondria] + H2O [mitochondria] + NAD+ [mitochondria]
   Genes: ALDH2

399. (No3)
   1.1574e-06 prot_P30837 [extracellular] + pmet_HMR_1133 [mitochondria] => 20-oxo-LTB4 [mitochondria] + H2O [mitochondria] + NAD+ [mitochondria]
   Genes: ALDH1B1

400. (No4)
   1.1574e-06 prot_P49189 [extracellular] + pmet_HMR_1133 [mitochondria] => 20-oxo-LTB4 [mitochondria] + H2O [mitochondria] + NAD+ [mitochondria]
   Genes: ALDH9A1

401. (No5)
   1.1574e-06 prot_P49419 [extracellular] + pmet_HMR_1133 [mitochondria] => 20-oxo-LTB4 [mitochondria] + H2O [mitochondria] + NAD+ [mitochondria]
   Genes: ALDH7A1

402. (No2)
   1.1431e-06 prot_P16152 [extracellular] + pmet_HMR_1245 [mitochondria] => 20-COOH-LTB4 [mitochondria] + H+ [mitochondria] + NADPH [mitochondria]
   Genes: CBR1

403. (No3)
   1.1431e-06 prot_O75828 [extracellular] + pmet_HMR_1245 [mitochondria] => 20-COOH-LTB4 [mitochondria] + H+ [mitochondria] + NADPH [mitochondria]
   Genes: CBR3

404. (arm)
   20-COOH-10,11-dihydro-LTB4 + NADP+ => pmet_HMR_1246  (peroxisome)
   Genes: DHRS4 or CBR1 or CBR3

405. (No1)
   1.1431e-06 prot_Q9BTZ2 [extracellular] + pmet_HMR_1246 [peroxisome] => 20-COOH-LTB4 [peroxisome] + H+ [peroxisome] + NADPH [peroxisome]
   Genes: DHRS4

406. (arm)
   20-COOH-LTB4 + ATP + CoA => pmet_HMR_1251  (peroxisome)
   Genes: ACSL4 or ACSBG1 or ACSL3 or ACSL1

407. (No1)
   0.0095785 prot_O60488 [extracellular] + pmet_HMR_1251 [peroxisome] => 20-CoA-20-oxo-LTB4 [peroxisome] + AMP [peroxisome] + PPi [peroxisome]
   Genes: ACSL4

408. (arm)
   20-CoA-20-oxo-LTB4 + O2 => pmet_HMR_1254  (peroxisome)
   Genes: ACOX3 or ACOX1

409. (No1)
   12.8601 prot_O15254 [extracellular] + pmet_HMR_1254 [peroxisome] => (18E)-20-oxo-20-CoA-LTB4 [peroxisome] + H2O2 [peroxisome]
   Genes: ACOX3

410. (No1)
   (18E)-20-oxo-20-CoA-LTB4 [peroxisome] + H2O [peroxisome] + 1.5288e-07 prot_P40939 [extracellular] + 1.5288e-07 prot_Q08426 [extracellular] + 1.5288e-07 prot_O75521 [extracellular] + 1.5288e-07 prot_P42126 [extracellular] => 20-CoA-20-oxo-18r-hydroxy-LTB4 [peroxisome]
   Genes: HADHA and EHHADH and ECI1 and ECI2

411. (No1)
   20-CoA-20-oxo-18r-hydroxy-LTB4 [peroxisome] + NAD+ [peroxisome] + 1.5288e-07 prot_Q08426 [extracellular] + 1.5288e-07 prot_P09110 [extracellular] + 1.5288e-07 prot_P51659 [extracellular] => 18,20-dioxo-20-CoA-LTB4 [peroxisome] + H+ [peroxisome] + NADH [peroxisome]
   Genes: ACAA1 and EHHADH and HSD17B4

412. (No1)
   18,20-dioxo-20-CoA-LTB4 [peroxisome] + CoA [peroxisome] + 1.8769e-05 prot_P09110 [extracellular] + 1.8769e-05 prot_Q9ULV0 [extracellular] => 18-CoA-18-oxo-dinor-LTB4 [peroxisome] + acetyl-CoA [peroxisome]
   Genes: ACAA1 and MYO5B

413. (arm)
   18-CoA-18-oxo-dinor-LTB4 + H2O => pmet_HMR_1262  (peroxisome)
   Genes: ACOT7 or ACOT2 or ACOT1

414. (No1)
   8.4175e-07 prot_O00154 [extracellular] + pmet_HMR_1262 [peroxisome] => CoA [peroxisome] + H+ [peroxisome] + omega-carboxy-trinor-LTB4 [peroxisome]
   Genes: ACOT7

415. (No2)
   8.4175e-07 prot_P49753 [extracellular] + pmet_HMR_1262 [peroxisome] => CoA [peroxisome] + H+ [peroxisome] + omega-carboxy-trinor-LTB4 [peroxisome]
   Genes: ACOT2

416. (No3)
   8.4175e-07 prot_Q86TX2 [extracellular] + pmet_HMR_1262 [peroxisome] => CoA [peroxisome] + H+ [peroxisome] + omega-carboxy-trinor-LTB4 [peroxisome]
   Genes: ACOT1

417. (No2)
   12.8601 prot_Q15067 [extracellular] + pmet_HMR_1254 [peroxisome] => (18E)-20-oxo-20-CoA-LTB4 [peroxisome] + H2O2 [peroxisome]
   Genes: ACOX1

418. (reversible) (arm)
   20-CoA-20-oxo-LTB4 + AMP + PPi => pmet_HMR_1251_REV  (peroxisome)
   Genes: ACSL4 or ACSBG1 or ACSL3 or ACSL1

419. (reversible) (No1)
   0.00023148 prot_O60488 [extracellular] + pmet_HMR_1251_REV [peroxisome] => 20-COOH-LTB4 [peroxisome] + ATP [peroxisome] + CoA [peroxisome]
   Genes: ACSL4

Subsystem: Leukotriene metabolism